Cardiolipin Biosynthesis CL(22:5(4Z,7Z,10Z,13Z,16Z)/18:4(6Z,9Z,12Z,15Z)/20:5(5Z,8Z,11Z,14Z,17Z)/18:2(9Z,12Z)) (SMP0708599)

Organism: Rattus norvegicus
Category: Metabolite Pathway / Metabolic

Description:
Cardiolipin (CL) is an important component of the inner mitochondrial membrane where it constitutes about 20% of the total lipid composition. It is essential for the optimal function of numerous enzymes that are involved in mitochondrial energy metabolism (Wikipedia). Cardiolipin biosynthesis occurs mainly in the mitochondria, but there also exists an alternative synthesis route for CDP-diacylglycerol that takes place in the endoplasmic reticulum. This second route may supplement this pathway. All membrane-localized enzymes are coloured dark green in the image. First, dihydroxyacetone phosphate (or glycerone phosphate) from glycolysis is used by the cytosolic enzyme glycerol-3-phosphate dehydrogenase [NAD(+)] to synthesize sn-glycerol 3-phosphate. Second, the mitochondrial outer membrane enzyme glycerol-3-phosphate acyltransferase esterifies an acyl-group to the sn-1 position of sn-glycerol 3-phosphate to form 1-acyl-sn-glycerol 3-phosphate (lysophosphatidic acid or LPA). Third, the enzyme 1-acyl-sn-glycerol-3-phosphate acyltransferase converts LPA into phosphatidic acid (PA or 1,2-diacyl-sn-glycerol 3-phosphate) by esterifying an acyl-group to the sn-2 position of the glycerol backbone. PA is then transferred to the inner mitochondrial membrane to continue cardiolipin synthesis. Fourth, magnesium-dependent phosphatidate cytidylyltransferase catalyzes the conversion of PA into CDP-diacylglycerol. Fifth, CDP-diacylglycerol--glycerol-3-phosphate 3-phosphatidyltransferase synthesizes phosphatidylglycerophosphate (PGP). Sixth, phosphatidylglycerophosphatase and protein-tyrosine phosphatase dephosphorylates PGP to form phosphatidylglycerol (PG). Last, cardiolipin synthase catalyzes the synthesis of cardiolipin by transferring a phosphatidyl group from a second CDP-diacylglycerol to PG. It requires a divalent metal cation cofactor.

References:
PMID 15057822, PMID 22673903, PMID 15489334, PMID 15632090